One subsystem of blankName (QuantitativeBiology/ai-hackathon-humangem), a genome-scale metabolic model of Homo sapiens: 1658 reactions (part 1 of 2).

Boundary reactions, extracellular, leaves the system: (3S)-phytanic acid; benzo[a]pyrene; naphthalene; aflatoxin B1; trichloroethene; bromobenzene; 7,12-dimethylbenz[a]anthracene; 4-(n-nitrosomethylamino)-1-(3-pyridyl)-1-butanone; 1-nitronaphthalene; 1,1-dichloroethylene; 1,2-dibromoethane; TAG-extraction; chylomicron; SMCFA-blood-pool; propanoate; butyrate; valeric acid; hexanoic acid; heptylic acid; octanoic acid; nonanoic acid; decanoic acid; undecylic acid; NEFA blood pool in; (3R)-phytanic acid; VLDL; HDL; LDL; chylomicron remnant; VLDL remnant; HDL remnant; LDL remnant; NEFA blood pool out; CO2; alanine; cysteine; NH3; urate; H+; glycerol; acetate; ornithine; sulfite; phospholipids extracellular pool; methylimidazoleacetic acid; 4-aminobutyrate; dopamine; noradrenaline; 5-hydroxy-L-tryptophan; adrenaline; D-aspartate; D-alanine; ethanol; 5-formyl-THF; PNP; lactose; H2S; 1-methylnicotinamide; thiamin-P; thiamin-PPP; heme; dihydroneopterin; biocytin; heparan sulfate proteoglycan; keratan sulfate I; keratan sulfate I, degradation product 1; keratan sulfate II (core 2-linked); keratan sulfate II (core 4-linked); chondroitin sulfate A (GalNAc4S-GlcA) proteoglycan; chondroitin sulfate B - dermatan sulfate (IdoA2S-GalNAc4S) proteoglycan; chondroitin sulfate C (GalNAc6S-GlcA) proteoglycan; chondroitin sulfate D (GlcNAc6S-GlcA2S) proteoglycan; chondroitin sulfate E (GalNAc4,6diS-GlcA) proteoglycan; hyaluronate; hyaluronan biosynthesis, precursor 1; de-Fuc form of PA6; PA6; n2m2nmasn; sialyl-Tn antigen; disialyl-T antigen; estradiol-17beta 3-glucuronide; LPL; sarcosine; acetoacetate; pyruvate; (R)-3-hydroxybutanoate; L-lactate; D-lactate; mannose; xylitol; fructose; galactose; ADP-ribose; nicotinate; retinol; iodide; nitrite; alpha-tocotrienol; gamma-tocotrienol; ITP; dITP; hemoglobin; ascorbate; hydrogen-cyanide; homoserine; lepidimoide; leukotriene F4; malonate; oxalate; chitin-component; glucosamine; selenate; 2-acetyl-1-alkyl-sn-glycero-3-phosphocholine; 1-organyl-2-lyso-sn-glycero-3-phosphocholine; citrulline; apoC-lys; D-xylose; glycophosphatidylinositol-(GPI)-anchored-protein-precursor; 10-formyl-THF; 10-formyl-THF-glu(5); 10-formyl-THF-glu(6); 10-formyl-THF-glu(7); fatty acid pool; 13-cis-retinoyl-glucuronide; 24R,25-dihyoxyvitamin D2; (24R)-24,25-dihydroxycalciol; 4-nitrocatechol; 25-hydroxyvitamin D2; calcidiol; 2-hydroxybutyrate; 2-methylcitrate; 3,4-dihydroxyphenylethyleneglycol; L-dopa; cGMP; L-3-amino-isobutanoate; D-3-amino-isobutanoate; 4-hydroxy-debrisoquine; 4-hydroxyphenylacetate; isocaproic-aldehyde; 4-hydroxy-tolbutamide; 4-nitrophenyl-sulfate; 4-pyridoxate; 5-alpha-dihydrotestosterone; 5alpha-dihydrotestosterone-glucuronide; 5alpha-dihydrotestosterone-sulfate; pentaglutamyl-folate(DHF); 5-hydroxy-omeprazole; 5-methyl-THF; pentaglutamyl-folate(THF); hexaglutamyl-folate(DHF).

Boundary reactions, extracellular, leaves the system: 6beta-hydroxytestosterone; hexaglutamyl-folate(THF); heptaglutamyl-folate(DHF); heptaglutamyl-folate(THF); L-arabitol; acetaldehyde; acetone; type III A glycolipid; type IIIAb; N-acetylglucosamine; acetylcholine; sialyl(1,3)-sialyl(2,6)-galactosylgloboside; sialyl(2,3)-sialyl(2,6)-galactosylgloboside; 3,8-LD1; disialylgalactosylgloboside; VI3NeuAc-nLc6Cer; adenine; adenosine; ADP; ADP-ribose-2-phosphate; etiocholan-3alpha-ol-17-one 3-glucuronide; 1-alkyl-2-lysoglycerol-3-phosphocholine; AKG; beta-alanine; aldosterone; AMP; androsterone; androsterone-glucuronide; antipyrine; alpha-pinene-oxide; (+)-alpha-pinene; 20alpha-hydroxy-4-pregnen-3-one; L-arabinose; bilirubin-bisglucuronoside; bilirubin-monoglucuronoside; bilirubin; cAMP; beta-carotene; (-)-trans-carveol; calcitroic acid; cys-gly; cholate; glycocholate; taurocholate; glycochenodeoxycholate; taurochenodeoxycholate; citrate; CMP; CO; coumarin; creatine; cytosine; cortisol; corticosterone; cytidine; deoxycytidine; deoxyadenosine; 5-deoxyadenosine; debrisoquin; deoxyguanosine; dehydroascorbic acid; dehydroepiandrosterone sulfate; dihydrofolate; digalactosylceramidesulfate; deoxyinosine; edaravone; 2,6-dimethylheptanoyl-carnitine; dopamine-3-O-sulfate; deoxyribose; deoxyuridine; aflatoxin B1-exo-8,9-epoxide; ebastine; hydroxylated-ebastine; estradiol-17beta; 16-glucuronide-estriol; estrone-glucuronide; estrone 3-sulfate; formate; III3Fuc-nLc6Cer; glycolipid; fucacgalfucgalacglcgalgluside heparan sulfate; IV3NeuAc,III3Fuc-nLc4Cer; IV3Neu5Ac,III4Fuc-Lc4Cer; fucfuc132galacglcgal14acglcgalgluside heparan sulfate; fucfucfucgalacglc13galacglcgal14acglcgalgluside heparan sulfate; fucfucfucgalacglcgal14acglcgalgluside heparan sulfate; lacto-N-fucopentaosyl-III-ceramide; fucgalfucgalacglcgalgluside heparan sulfate; fucosyl-galactosylgloboside; 6-deoxy-L-galactose; gal-glcnac-gal-globoside; galfuc12gal14acglcgalgluside heparan sulfate; galfucgalacglcgal14acglcgalgluside heparan sulfate; galgalfucfucgalacglcgalacglcgal14acglcgalgluside heparan sulfate; galgalgalthcrm heparan sulfate; globoside; GD1beta; (5-L-glutamyl)-L-amino acid; GD1c; GDP; betaine; glycerate; GMP; GP1c; GP1calpha; GQ1b; GQ1balpha; guanosine; GT1a; GSSG; GTP; guanine; H2O2; 4-hydroxy-17beta-estradiol; umbelliferone; 6-hydroxypaclitaxel; hypoxanthine; IDP; IMP; inosine; leukotriene A4; leukotriene B4; leukotriene C4; LTD4; leukotriene E4; limonene; maltose; maltotriose; methanol; L-metanephrine; 3-mercaptolactate-cysteine-disulfide; methylglyoxal; NAD+; NADP+; nifedipine; hydroxy-nifedipine; NO; norepinephrine sulfate; O2-; 9-O-acetylated-GD3; 9-O-acetylated-GT3; hydroxide; omeprazole; (1R,2S)-naphthalene 1,2-oxide; [protein]-L-lysine; perillyl alcohol; phenylacetylglutamine; phylloquinone; progesterone; D-proline.

Boundary reactions, extracellular, leaves the system: prostaglandin D2; prostaglandin E1; prostaglandin E2; prostaglandin F2alpha; pyridoxamine; pyridoxal; ribitol; retinoyl-glucuronide; ribose; D-serine; (S)-3-sulfolactate; sphingosylphosphorylcholine; sphinganine-1-phosphate; sphingosine-1-phosphate; serotonin; starch structure 1; starch structure 2; succinate; sucrose; D-tagatose; taurine; paclitaxel; thiocyanate; THF; thymine; thymidine; thyroxine; tolbutamide; trehalose; triiodothyronine; 3,5,3-triiodothyronine-4-sulfate; testosterone glucuronide; testosterone sulfate; thiosulfate; thromboxane A2; tyramine-O-sulfate; UDP; UMP; uracil; urea; uridine; UTP; vitamin D2; vitamin D3; 12-hydroxydodecanoic acid; 14-hydroxytetradecanoic acid; 16-hydroxyhexadecanoic acid; 19-hydroxytestosterone; galactosylglycerol; maltodecaose; phenylacetylglycine; XTP; itaconate; estriol; etiocholanolone; D-ornithine; D-arginine; ADP-glucose; ADP-mannose; D-ribulose; creatinine; glucose-1,6-bisphosphate; hyodeoxycholate; glycodeoxycholate; L-iduronic acid; 4-nitrophenyl-phosphate; 5-L-gamma-glutamyl; agmatine; D-glucitol; G00022; G00032; G00086; N-acetyl-D-mannosamine; orotate; pyridoxal-phosphate; spermine dialdehyde; xanthurenate; homovanillate; G00040; G00079; G00082; G00083; V3(NeuAc)2-Gb5Cer; n5m2masn; coproporphyrin I; coproporphyrin III; gpi_sig; dgpi_prot heparan sulfate; dem2emgacpail_prot heparan sulfate; glcnac-alpha-1,4-core 2; 3-deoxy-D-glycero-D-galacto-2-nonulosonic acid; eumelanin; core 5; core 7; core 8; mem2emgacpail_prot heparan sulfate; 4-hydroxyretinoic acid; m3gacpail_prot heparan sulfate; spermine; dolichol; glycogen; albumin; 1-Acyl Phosphoglycerol; Fatty Acid 9-Cis-Retinol; adrenic acid; eicosanoate; arachidonate; ATP; Beta-Tocopherol; DPA; ceramide-1P pool; DHA; 1,2-diacylglycerol-LD-TAG pool; (4Z,7Z,10Z,13Z,16Z)-DPA; dihomo-gamma-linolenate; omega-3-arachidonic acid; elaidate; Ley Glycolipid; Leb Glycolipid; (S)-Glycerate; glycogenin G4G7; Glycogen, Structure 4 (Glycogenin-1,6-{2[1,4-Glc], [1,4-Glc]}); Glycogen, Structure 5 (Glycogenin-2[1,4-Glc]); palmitolate; cerotic acid; histamine; margaric acid; lignocerate; (6Z,9Z)-octadecadienoic acid; gamma-linolenate; 2-lysolecithin pool; 1-acylglycerol-3P pool; nervonic acid; PC-LD pool; PE-LD pool; PG-CL pool; PS-LD pool; pentadecylic acid; retinyl-ester; 9-cis-retinol; 11-cis-retinol; stearidonic acid; TAG-VLDL pool; (6Z,9Z,12Z,15Z,18Z,21Z)-THA; (9Z,12Z,15Z,18Z,21Z)-TPA; (6Z,9Z,12Z,15Z,18Z)-TPA; (9Z,12Z,15Z,18Z)-TTA; EPA; myristic acid; cis-vaccenic acid.

Boundary reactions, extracellular, leaves the system: Cholesterol Ester; cholesterol-ester pool; cholest-5-ene-3beta,7alpha,24(S)-triol; cholest-5-ene-3beta,7alpha,25-triol; cholest-5-ene-3beta,7alpha,27-triol; 4-aminobutanal; 6-[(1S,2R)-1,2-dihydroxy-3-triphosphooxypropyl]-7,8-dihydropterin; CTP; dGMP; dGTP; glycerone; DHAP; dTMP; dTTP; FAD; formaldehyde; glucose-1-phosphate; isomaltose; 3-keto-beta-D-galactose; lactose-6-phosphate; 3-ketolactose; gamma-glutamyl-beta-cyanoalanine; uroporphyrinogen I; coproporphyrinogen I; gamma-glutamyl-3-aminopropiononitrile; GM2; GM1; PRPP; UDP-glucose; prostaglandin H2; prostaglandin I2; CDP; dTDP; L-3-cyanoalanine; antichymotrypsin; antitrypsin; apoA1; fibrinogen; haptoglobin; plasminogen; prothrombin; MAM00186e; chitobiose; taurolithocholate; glycolithocholate; tauroursodeoxycholate; glycoursodeoxycholate; sulfochenodeoxycholate; Gm4-Pool; glutathionyl-leukotriene C4; S-glutathionyl-2-4-dinitrobenzene; S-glutathionyl-ethacrynic acid; lithocholate; ursodeoxycholate; sulfoglycolithocholate; sulfotaurolithocholate; reverse triiodthyronine; prostaglandin A1; prostaglandin A2; prostaglandin B1; prostaglandin B2; prostaglandin C1; prostaglandin C2; prostaglandin D1; prostaglandin D3; prostaglandin E3; prostaglandin F1alpha; prostaglandin F2beta; prostaglandin G2; malonyl-CoA; eicosanoyl-CoA; CoA; 3-oxodocosanoyl-CoA; spermine monoaldehyde; spermidine monoaldehyde 2; spermidine dialdehyde; hypothiocyanite; spermidine monoaldehyde 1; maltopentaose; beta-casomorphin; beta-casomorphin (1-6); neocasomorphin; neocasomorphin (1-5); apelin-13; apelin-(1-12); maltoheptaose; maltononaose; Cyanosulfurous Acid Anion; Cyanate; 2,3-cyclic-UMP; 3-UMP; kinetensin; kinetensin 1-7; kinetensin 1-8; neuromedin N; neuromedin N(1-4); kinetensin 1-3; kinetensin 4-8; N-acetyl-seryl-aspartyl-lysyl-proline; N-acetyl-seryl-aspartate; lysyl-proline; hypochlorite; nitryl-chloride; gamma-CEHC-glucuronide; gamma-carboxyethyl-hydroxychroman; UDP-galactose; ceramide pool; D-galactosyl-N-acylsphingosine; alloxan; CDP-ethanolamine; 1,2-Diacyl-Sn-Glycerol (Didodecanoyl, N-C12:0); alpha-CEHC-glucuronide; 3-carboxy-alpha-chromanol; hepoxilin A3; 3-Hydroxy Butyryl Carnitine; 3-Hydroxydodecanoylcarnitine; 3-Hydroxydecanoylcarnitine; 3-Hydroxyhexadecenoylcarnitine; 3-Hydroxyhexadecanoylcarnitine; 3-Hydroxy-Isovaleryl Carnitine; 3-Hydroxyoctadecadienoylcarnitine; 3-Hydroxyoctadecanoyl Carnitine; 3-Hydroxy-Octadecenoyl Carnitine; 3-Hydroxy-Tetradecanoyl Carnitine; 3-Hydroxy Tetradecenoyl-7-Carnitine; 3-Hydroxy Trans7,10-Hexadecadienoyl Carnitine; 3-Hydroxy Trans5,8Tetradecadienoyl Carnitine; Decenoyl Carnitine; Decanoyl Carnitine; Sebacoyl Carnitine; Dodecanedioyl Carnitine; Hexadecanedioic Acid Mono-L-Carnitine Ester; malonyl-carnitine; O-butanoylcarnitine; Succinyl Carnitine; Tiglyl Carnitine; Glutaryl Carnitine; Hexanoyl Carnitine; Adipoyl Carnitine; Octenoyl Carnitine; L-octanoylcarnitine; Suberyl Carnitine; Dodecenoyl Carnitine; dodecanoylcarnitine; Decadienoyl Carnitine; cis-erucic acid; behenic acid; Docosanedioicacid; Isovaleryl Carnitine; Tetradecadienoyl Carnitine.

Boundary reactions, extracellular, leaves the system: Tetradecenoyl Carnitine; cobamide-coenzyme; D-alanyl-D-alanine; Beta-Glucans; carnosine; 3alpha,12alpha-dihydroxy-5beta-cholanate; Beta Glucan-Glycocholate Complex; Beta Glucan-Taurocholic Acid Complex; Beta Glucan-Taurodeoxycholic Acid Complex; Glycyl-Glycine; Glycylsarcosine; Gums; Guar Gum-Deoxyxholic Acid Complex; Guar Gum-Glycocholate Complex; Guar Gum-Taurocholic Acid Complex; Leucyl-Glycine; Leucylleucine; Pectin; Pectin-Deoxycholic Acid Complex; Pectin-Glycocholate Complex; Pectin-Taurocholic Acid Complex; Psyllium; Psillium-Glycocholic Acid Complex; Psyllium-Taurocholic Acid Complex; Psyllium-Taurodeoxycholic Acid Complex; S-Sulfo-L-Cysteine; taurodeoxycholate; cysteamine; dephospho-CoA; FMN; hypotaurine; phosphopantetheine; pantetheine; ubiquinone; ubiquinol; 4-hydroxyphenylpyruvate; 3-methyl-2-oxobutyrate; 2-oxo-3-methylvalerate; 4-methyl-2-oxopentanoate; 5-methylthioadenosine; 5-oxoproline; SAH; AICAR; anthranilate; N-carbamoyl-L-aspartate; 2-phospho-D-glycerate; 5-hydroxyindoleacetate; 3-ureidopropionate; phosphocholine; L-cystathionine; dCMP; dimethylglycine; ethanolamine-phosphate; sn-glycerol-3-PC; glyceraldehyde; guanidinoacetate; homocysteine; isocitrate; 4-hydroxy-2-quinolinecarboxylic acid; L-2-aminoadipate; kynurenine; PEP; quinolinate; xanthosine-5-phosphate; xanthosine; 3-phospho-D-glycerate; 3-hydroxyanthranilate; UDP-glucuronate; 3-hydroxy-L-kynurenine; nicotinate ribonucleotide; orotidine-5-phosphate; sn-glycerol-3-phosphate; argininosuccinate; O-acetylcarnitine; O-propanoylcarnitine; (6Z,9Z)-octadecadienoylcarnitine; octadecenoylcarnitine(5); stearoylcarnitine; L-palmitoylcarnitine; palmitoleoyl-carnitine; 3-Methyl-Thio-Propionate; 8,9-EET; 12(S)-HPETE; 15(S)-HPETE; 15-Keto-Prostaglandin F2A; 21-hydroxypregnenolone; 2-oxoadipate; 4-hydroxyphenyllactate; 3-hydroxyisobutyrate; hydracrylate; 3-(3-Hydroxy-Phenyl)Propionate Hydroxy Derivative Glucuronide; 3-Methylhistidine; 3-ureidoisobutyrate; 4-acetamidobutanoate; gamma-butyrobetaine; dihydrothymine; 5,6-Dihydrouracil; 5(S)-HPETE; provitamin D3; Acetyl-Glycine; Acetyl-L-Lysine; N-acetylornithine; Acetyl-Threonine; Adipic Acid; 2-Hydroxyadipic Acid; SAM; 19-Hydroxyandrost-4-Ene-3,17-Dione; O-Arachidonoyl Ethanolamine; biliverdin; (S)-2-aminobutanoate; N-acetylmethionine; 13(S)-HPODE; 5(S)-HETE; prostaglandin J2; lipoxin A4; lipoxin B4; anandamide; 5,6-EET; 11,12-EET; 14,15-EET; 9(10)-EpOME; 12(13)-EpOME; 6-oxo-prostaglandin F1alpha; 5beta-cholestane-3alpha,7alpha,12alpha,24s,25-pentol; 8-Dehydrocholesterol; N-acetyl-L-alanine; N-acetyl-L-asparagine; beta-hydroxy-beta-methylbutyrate; 3-O-methyldopa; 6-trans-LTB4; 15(S)-HETrE; Cis,Cis-11,14-Eicosadienoic Acid; 15-deoxy-PGD2; androsterone sulfate; 5,12,20-TriHETE; 15(S)-HEPE; leukotriene B5; 14,15-DiHETE; cortisone; C12:0-Ethanolamide, Didecanoyl Ethanolamide; Dihomo-Gamma-Linolenoyl Ethanolamide; Docosahexaenoyl Ethanolamide; Docosatetraenoyl Ethanolamide (22:4, Delta 7, 10, 13, 16); Dodecanedioic Acid; (9E)-octadecenoylcarnitine; N-formimino-L-glutamate; methylmalonate; Heptadecanoyl Thanolamide (C17:0); Hexadecenoyl Ethanolamide, C16:1-Ethanolamide (Delta 9); Hexadecanediocacid.

Boundary reactions, extracellular, leaves the system: homogentisate; homocarnosine; Homocitrulline; hexanoyl-CoA; 20-COOH-LTB4; 20-OH-LTB4; Linoleoyl Ethanolamide; linoleic-carnitine; L-pipecolate; lathosterol; 1-Arachidonoyl Glycerol; 1-Linoleoylglycerol; 1-Oleoylglycerol; 1-Palmitoylglycerol; 1-Stearoylglycerol; (R)-mevalonate; inositol-1-phosphate; N-acetyl-L-aspartate; N-(omega)-hydroxyarginine; Oleoyl Ethanolamide; 1-Arachidonoylglycerophosphoinositol; 1-Palmitoylglycerophosphoinositol; 1-Stearoylglycerophosphoinositol; 2-Linoleoylglycerophosphocholine; 2-Oleoylglycerophosphocholine; 2-Palmitoylglycerophosphocholine; 2-Stearoylglycerophosphocholine; 1-Arachidonoyl-Glycero-3-Phosphocholine; 1-Docosahexaenoylglycerophosphocholine; 1-Eicosadienoylglycerophosphocholine (Delta 11,14); 1-Eicosatrienoylglycerophosphocholine (Delta 11, 14, 17); 1-Heptadecanoylglycerophosphocholine; 1-Linoleoylglycerophosphocholine (Delta 9,12); 1-Myristoylglycerophosphocholine; 1-Pentadecanoylglycerophosphocholine, Sn1-Lpc (15:0); 1-Octadeca-Trienoylglycerophosphocholine, Sn1-Lpc (18:3, Delta 9, 12, 15); 1-Octadeca-Trienoylglycerophosphocholine, Sn1-Lpc (18:3, Delta 6, 9, 12); 1-Nonadecanoylglycerophosphocholine, Sn1-Lpc (19:0); 1-Eicosenoylglycerophosphocholine (Delta 11) ,Sn1-Lpc (20:1); 1-Dihomo-Linolenoylglycerophosphocholine (20:3, Delta 8, 11, 14), Lysopc A C20:3; 1-Eicosatetraenoylglycerophosphocholine (Delta 8, 11, 14, 17), Sn1-Lpc (20:4); 1-Eicosapentenoylglycerophosphocholine (Delta 5, 8, 11, 14, 17), Sn1-Lpc (20:5); 1-Docosatetraenoylglycerophosphocholine (Delta 7, 10, 13, 16), Sn1-Lpc (22:4); 1-Docosapentenoylglycerophosphocholine (Delta 7, 10, 13, 16, 19), Sn1-Lpc (22:5)-W3; 1-Docosapentenoylglycerophosphocholine (Delta 4, 7, 10, 13, 16), Sn1-Lpc (22:5)-W6; 1-Docosahexenoylglycerophosphocholine (Delta 4, 7, 10, 13, 16, 19), Sn1-Lpc (22:6); 1-Lignocericylglycerophosphocholine (24:0), Lysopc A C24; Lysopc A C26:1 (Delta 5); Lysopc A C28:0; Lysopc A C28:1 (Delta 5); 1-Oleoylglycerophosphocholine (Delta 9); 1-Palmitoylglycerophosphocholine; 1-Palmitoleoylglycerophosphocholine (Delta 9); 1-Stearoylglycerophosphocholine; L-hydroxylysine; 1-Didecanoylglycerophosphoethanolamine (C12:0 Pe); 1-Tridecanoylglycerophosphoethanolamine (C13:0 Pe); 1-Myristoylglycerophosphoethanolamine (C14:0 Pe); 1-Pentadecanoylglycerophosphoethanolamine (C15:0 Pe); 1-Hexadecenoylglycerophosphoethanolamine (C16:1 Pe, Delta 9); 1-Heptadecanoylglycerophosphoethanolamine (C17:0 Pe); 1-Eicosatrienoylglycerophosphoethanolamine (Delta 11, 14, 17), Lpe (20:3); 1-Docosatetraenoyglycerophosphoethanolamine (22:4, Delta 7, 10, 13, 16); 1-Docosahexenoylglyceroethanolamine (Delta 4, 7, 10, 13, 16, 19), Lpe (22:6); 2-Linoleoylglycerophosphoethanolamine; 1-Arachidonoyl-Sn-Glycero-3-Phosphoethanolamine; 1-Dihomo-Linolenoylglycerophosphoethanolamine (20:3, Delta 8, 11, 14); 1-Linoleoylglycerophosphoethanolamine (Delta 9,12); Pentadecanoyl Thanolamide (C15:0); 1-Oleoylglycerophosphoethanolamine (Delta 9); 1-Palmitoylglycerophosphoethanolamine; 1-Stearoylglycerophosphoethanolamine; Palmitoylethanolamide; saccharopine; Sebacicacid; Sm (D18:0/24:1), Sphingomyelin; Sm (D18:1/14:0), Sphingomyelin; Sm (D18:1/15:0), Sphingomyelin; Sm (D18:1/16:0), Sphingomyelin; Sm (D18:1/16:1), Sphingomyelin; Sm (D18:1/17:0), Sphingomyelin; Sm (D18:1/18:0), Sphingomyelin; Sm (D18:1/18:1), Sphingomyelin; Sm (D18:1/20:0), Sphingomyelin; Sm (D18:1/20:1), Sphingomyelin; Sm (D18:1/21:0), Sphingomyelin; Sm (D18:1/22:0), Sphingomyelin; Sm (D18:1/22:1), Sphingomyelin; Sm (D18:1/23:0), Sphingomyelin; Sm (D18:0/24:0), Sphingomyelin; Sm (D18:0/25:0), Sphingomyelin; Stearoyl Ethanolamide; Suberic Acid; Cia-5,8, Tetradecadienoic Acid; C14:0-Ethanolamide, Tetradecanoyl Ethanolamide; threonate; N6,N6,N6-trimethyl-L-lysine; Tridecanoyl Thanolamide (C13:0); tetradecenoylcarnitine(5); thromboxane B2; urocanate; 10-HETE; 1-Vaccenoyl-Cholesterol, Cholesterol-Ester (18:1, Delta 11); 1-Linoleoyl-Cholesterol, Cholesterol-Ester (18:2, Delta 9, 12); 1-Gamma-Linolenoyl-Cholesterol, Cholesterol-Ester (18:3, Delta 6, 9, 12); Cholesteryl Arachidonate, Cholesterol-Ester (20:4, Delta 5,8,11,14); 1-Timnodnoyl-Cholesterol, Cholesterol-Ester (20:5, Delta 5,8,11,14,17); Cholesteryl Docosahexanoate, Cholesterol-Ester (22:6, Delta 4,7,10,13,16,19); Acetyl Isoleucine (Chemspider Id: 9964364); N-Acetylleucine; Acetylhomoserine; Phenylacetylglycine_phacgly; 3-(3-Hydroxy-Phenyl)Propionate; 3-methoxytyramine; 5-aminolevulinate; D-Arabitol; N-acetyl-L-glutamate; allantoin; cis-gondoic acid; lauric acid; Glycerol 2-Phosphate; glycolate; L-cysteate; OAA; phenylacetate; Phenyllactate; 3-phosphoserine; (9E)-tetradecenoic acid; 3-Hydroxycinnamic Acid; 3-Hydroxyphenylpropionic Acid (3-Hppa); hippurate; benzoate; P-Cresol; P-Cresol Sulfate; Indoxyl Sulfate; normetanephrine; 16alpha-hydroxyestrone; retinal; maltotetraose; L-Prolinylglycine; dihydrobiopterin; tetrahydrobiopterin; Alanyl-Arginyl-Cysteine; Alanyl-Arginyl-Glycine; Alanyl-Asparaginyl-Leucine; Alanyl-Glycyl-Lysine; Alanyl-Histidyl-Alanine; Alanyl-Lysine-Threonine; Arginyl-Alanyl-Alanine; Arginyl-Alanine-Phenylalanine.

Subsystem: Exchange/demand reactions